sulfolactate degradation III in an organism or community that the file does not name
Subsystem of Mada106 (Talon-Jost/SynCom), a genome-scale metabolic model of an organism or community that the file does not name. It holds 7 reactions and 1 gene.

1. L-Aspartate:2-oxoglutarate aminotransferase, EC 2.6.1.1
   2-Oxoglutarate + L-Aspartate ⇌ L-Glutamate + Oxaloacetate  (cytosol)
   Genes: gnl_DSMZ_unitig_0_quiver_consensus_525012_523801

2. L-Phenylalanine:2-oxoglutarate aminotransferase, EC 2.6.1.1, 2.6.1.57, 2.6.1.27
   2-Oxoglutarate + L-Phenylalanine ⇌ L-Glutamate + Phenylpyruvate  (cytosol)
   Genes: gnl_DSMZ_unitig_0_quiver_consensus_525012_523801

3. L-Tyrosine:2-oxoglutarate aminotransferase, EC 2.6.1.1
   2-Oxoglutarate + L-Tyrosine ⇌ L-Glutamate + p-hydroxyphenylpyruvate  (cytosol)
   Genes: gnl_DSMZ_unitig_0_quiver_consensus_525012_523801

4. L-Cysteine:2-oxoglutarate aminotransferase, EC 2.6.1.1
   2-Oxoglutarate + L-Cysteine ⇌ L-Glutamate + Mercaptopyruvate  (cytosol)
   Genes: gnl_DSMZ_unitig_0_quiver_consensus_525012_523801

5. L-Cysteate:2-oxoglutarate aminotransferase, EC 2.6.1.1
   2-Oxoglutarate + L-Cysteate ⇌ L-Glutamate + 3-Sulfopyruvate  (cytosol)
   Genes: gnl_DSMZ_unitig_0_quiver_consensus_525012_523801

6. 3-Sulfino-L-alanine:2-oxoglutarate aminotransferase, EC 2.6.1.1
   2-Oxoglutarate + 3-Sulfinoalanine ⇌ L-Glutamate + 3-Sulfinopyruvate  (cytosol)
   Genes: gnl_DSMZ_unitig_0_quiver_consensus_525012_523801

7. L-erythro-4-Hydroxyglutamate:2-oxoglutarate aminotransferase, EC 2.6.1.1
   2-Oxoglutarate + (2S,4R)-2-amino-4-hydroxypentanedioate ⇌ L-Glutamate + (2R)-2-hydroxy-4-oxopentanedioate  (cytosol)
   Genes: gnl_DSMZ_unitig_0_quiver_consensus_525012_523801